Organism: Mus musculus
Category: Metabolic

## Reactions
1. NADH + Dihydroxyacetone phosphate + Hydrogen Ion => NAD + Glycerol 3-phosphate; enzyme: Glycerol-3-phosphate dehydrogenase [NAD(+)], cytoplasmic (Gpd1)
2. Glycerol 3-phosphate + cis-Vaccenoyl-CoA => Coenzyme A + LPA(18:1(11Z)/0:0); enzyme: Glycerol-3-phosphate acyltransferase 1, mitochondrial (Gpam)
3. Transport: LPA(18:1(11Z)/0:0) [Mitochondrial Outer Membrane] => LPA(18:1(11Z)/0:0) [Endoplasmic Reticulum Membrane]
4. Eicosadienoyl-CoA + LPA(18:1(11Z)/0:0) => Coenzyme A + PA(18:1(11Z)/20:2(11Z,14Z)); enzyme: 1-acyl-sn-glycerol-3-phosphate acyltransferase beta (Agpat2)
5. Water + PA(18:1(11Z)/20:2(11Z,14Z)) => DG(18:1(11Z)/20:2(11Z,14Z)/0:0) + Phosphate; enzyme: Phosphatidate phosphatase LPIN1 (Lpin1)
6. DG(18:1(11Z)/20:2(11Z,14Z)/0:0) + Docosanoyl-CoA => Coenzyme A + TG(18:1(11Z)/20:2(11Z,14Z)/22:0); enzyme: Diacylglycerol O-acyltransferase 1 (Dgat1)

## Linked pathways
Glycolysis via Dihydroxyacetone phosphate

## Proteins
Diacylglycerol O-acyltransferase 1 (Dgat1, Q9Z2A7); Glycerol-3-phosphate acyltransferase 1, mitochondrial (Gpam, Q61586); Phosphatidate phosphatase LPIN1 (Lpin1, Q91ZP3); 1-acyl-sn-glycerol-3-phosphate acyltransferase beta (Agpat2, Q8K3K7); Glycerol-3-phosphate dehydrogenase [NAD(+)], cytoplasmic (Gpd1, P13707)

## Metabolites
Coenzyme A; DG(18:1(11Z)/20:2(11Z,14Z)/0:0); Dihydroxyacetone phosphate; Docosanoyl-CoA; Eicosadienoyl-CoA; Glycerol 3-phosphate; Hydrogen Ion; LPA(18:1(11Z)/0:0); NAD; NADH; PA(18:1(11Z)/20:2(11Z,14Z)); Phosphate; TG(18:1(11Z)/20:2(11Z,14Z)/22:0); Water; cis-Vaccenoyl-CoA

## Summary
A triglyceride (TG, triacylglycerol, TAG, or triacylglyceride) is an ester derived from glycerol and three fatty acids. Triglycerides are the main constituents of body fat in humans and other animals, as well as vegetable fat. They are also present in the blood to enable the bidirectional transference of adipose fat and blood glucose from the liver, and are a major component of human skin oils (Wikipedia). De novo biosynthesis of triglycerides is also known as the phosphatidic acid pathway, and it is mainly associated with the liver and adipose tissue. All membrane-localized enzymes are coloured dark green in the image. First, dihydroxyacetone phosphate (or glycerone phosphate) from glycolysis is used by the cytosolic enzyme glycerol-3-phosphate dehydrogenase [NAD(+)] to synthesize sn-glycerol 3-phosphate. Second, the mitochondrial outer membrane enzyme glycerol-3-phosphate acyltransferase esterifies an acyl-group to the sn-1 position of sn-glycerol 3-phosphate to form 1-acyl-sn-glycerol 3-phosphate (lysophosphatidic acid or LPA). The next three steps are localized to the endoplasmic reticulum membrane. The enzyme 1-acyl-sn-glycerol-3-phosphate acyltransferase converts LPA into phosphatidic acid (1,2-diacyl-sn-glycerol 3-phosphate) by esterifying an acyl-group to the sn-2 position of the glycerol backbone. Next, magnesium-dependent phosphatidate phosphatase catalyzes the conversion of phosphatidic acid into diacylglycerol. Last, the enzyme diacylglycerol O-acyltransferase synthesizes triacylglycerol from diacylglycerol and a fatty acyl-CoA.

Pathway: De Novo Triacylglycerol Biosynthesis TG(18:1(11Z)/20:2(11Z,14Z)/22:0) (SMP0066259, PW067269)